One subsystem of Path2Models BMID000000140523, a genome-scale metabolic model of Corynebacterium diphtheriae (strain ATCC 27012 / C7 (beta)): 10 reactions and 14 genes.
The model assigns no subsystems; reactions are grouped by the KEGG pathway of their KEGG reaction, so a group may be only a fragment of its pathway. Arrows are two-way because the pipeline did not curate directions.

- succinyl-CoA(5-) <=> (R)-methylmalonyl-CoA(5-) in the intracellular. (R)-Methylmalonyl-CoA CoA-carbonylmutase (EC 5.4.99.2), encoded by CDC7B_1268 or CDC7B_1269.
- (R)-methylmalonyl-CoA(5-) <=> (S)-methylmalonyl-CoA(5-) in the intracellular. Methylmalonyl-CoA epimerase (EC 5.1.99.1), encoded by CDC7B_0975.
- H(+) + (S)-methylmalonyl-CoA(5-) + ADP + phosphate <=> ATP + bicarbonate + propionyl-CoA(4-) in the intracellular. Propanoyl-CoA:carbon-dioxide ligase (ADP-forming) (EC 6.4.1.3), encoded by CDC7B_0612 or CDC7B_0615.
- H(+) + malonyl-CoA(5-) + ADP + phosphate <=> acetyl-CoA(4-) + ATP + bicarbonate in the intracellular. Acetyl-CoA:carbon-dioxide ligase (ADP-forming) (EC 6.4.1.2), encoded by CDC7B_0730 or CDC7B_0602.
- CoA + propanoyl phosphate <=> propionyl-CoA(4-) + phosphate in the intracellular. propanoyl-CoA:phosphate propanoyltransferase (EC 2.3.1.8, 2.3.1.n10), encoded by CDC7B_2005.
- formate + propionyl-CoA(4-) <=> CoA + 2-oxobutanoate in the intracellular. propanoyl-CoA:formate C-propanoyltransferase (EC 2.3.1.54), encoded by CDC7B_0326.
- H(+) + NADH(2-) + 2-oxobutanoate <=> 2-hydroxybutyrate + NAD(+) in the intracellular. 2-Hydroxybutyrate:NAD+ oxidoreductase (EC 1.1.1.27), encoded by CDC7B_0371 or CDC7B_2229.
- H(+) + NADH(2-) + propanal <=> propan-1-ol + NAD(+) in the intracellular. Propane-1,3-diol:NAD+ 1-oxidoreductase (EC 1.1.1.1, 1.1.1.202), encoded by MetaCyc_GHGE_2141_MONOMER.
- H2O + acryloyl-CoA(4-) <=> 3-hydroxypropanoyl-CoA(4-) in the intracellular. 3-Hydroxypropionyl-CoA hydro-lyase (EC 4.2.1.116, 4.2.1.17), encoded by CDC7B_0732.
- ATP + propionate <=> propanoyl phosphate + ADP in the intracellular. ATP:propanoate phosphotransferase (EC 2.7.2.1, 2.7.2.15), encoded by CDC7B_2004.

Subsystem: Propanoate metabolism